erythritol biosynthesis I in an organism or community that the file does not name
Subsystem of MGYG000317366.gff (ParkinsonLab/ChickenGIT_modeling), a genome-scale metabolic model of an organism or community that the file does not name. It holds 4 reactions and 2 genes.

1. Ethanol:NADP+ oxidoreductase, EC 1.1.1.2
   NADP + Ethanol <-> H+ + Acetaldehyde + NADPH  (cytosol)
   Genes: MGYG000317366_16_36249_35140 or MGYG000317366_1_59376_56800

2. Glycerol:NADP+ oxidoreductase, EC 1.1.1.2
   NADP + Glycerol <-> H+ + NADPH + D-Glyceraldehyde  (cytosol)
   Genes: MGYG000317366_16_36249_35140 or MGYG000317366_1_59376_56800

3. indole-3-ethanol:NADP+ oxidoreductase, EC 1.1.1.2
   NADP + Tryptophol <-> H+ + NADPH + Indoleacetaldehyde  (cytosol)
   Genes: MGYG000317366_16_36249_35140 or MGYG000317366_1_59376_56800

4. 6-Hydroxyhexanoate:NADP+ oxidoreductase, EC 1.1.1.2
   NADP + 6-Hydroxyhexanoate <-> H+ + NADPH + 6-Oxohexanoate  (cytosol)
   Genes: MGYG000317366_16_36249_35140 or MGYG000317366_1_59376_56800